One subsystem of filtered-Reactions.tbl (DriesClose/Validation-PaRMMoSaHN), a genome-scale metabolic model of an organism or community that the file does not name: 3 reactions and 4 genes.

1. 3-oxoadipate:NAD+ oxidoreductase, EC 1.3.1.32
   H+ + NADH + Maleylacetate → NAD + 3-Oxoadipate  (cytosol)
   Genes: HFBJIN_04055 or HFBJIN_11770 or HFBJIN_13430 or HFBJIN_25270
   KEGG R02988; MetaNetX MNXR107871

2. 3-oxoadipate:NADP+ oxidoreductase, EC 1.3.1.32
   H+ + NADPH + Maleylacetate → NADP + 3-Oxoadipate  (cytosol)
   Genes: HFBJIN_04055 or HFBJIN_11770 or HFBJIN_13430 or HFBJIN_25270
   KEGG R02989; MetaNetX MNXR107872

3. maleylacetate reductase, EC 1.3.1.32
   H+ + NADH + 5-Methylmaleylacetate → NAD + 2-Methyl-3-oxoadipate  (cytosol)
   Genes: HFBJIN_04055 or HFBJIN_11770 or HFBJIN_13430 or HFBJIN_25270

Genes: HFBJIN_04055, HFBJIN_11770, HFBJIN_13430, HFBJIN_25270

Subsystem: 3,4,6-trichlorocatechol degradation